AGORA2 Salmonella enterica subsp enterica serovar Enteritidis str CDC 2010K 1747: Exchange/demand reaction
Organism: Salmonella enterica subsp enterica serovar Enteritidis str CDC 2010K 1747
206 reactions and 102 genes.

reaction | equation | compartment | EC | gene rule | PMID
DM_atp_c_: Demand for ATP, Cytosolic | ATP + Water => ADP + proton + hydrogenphosphate | cytosol | - | - | -
dreplication: DNA replication | => DNA replication | cytosol | - | SEEE1747_RS41600 and unknown gene and SEEE1747_RS45645 and SEEE1747_RS39185 and unknown gene and SEEE1747_RS29430 and SEEE1747_RS26070 and unknown gene and SEEE1747_RS27085 and unknown genes and SEEE1747_RS45470 and SEEE1747_RS39195 and SEEE1747_RS35655 and SEEE1747_RS32635 and unknown gene and SEEE1747_RS45505 and SEEE1747_RS30195 and SEEE1747_RS42710 and unknown gene and SEEE1747_RS38295 and SEEE1747_RS26740 and SEEE1747_RS39180 | -
pbiosynthesis: Protein biosynthesis | => Protein biosynthesis | cytosol | - | SEEE1747_RS45640 and SEEE1747_RS40755 and unknown gene and SEEE1747_RS25805 and SEEE1747_RS25725 and SEEE1747_RS25810 and SEEE1747_RS37065 and SEEE1747_RS25785 and SEEE1747_RS45980 and SEEE1747_RS34595 and SEEE1747_RS25860 and SEEE1747_RS43260 and SEEE1747_RS25780 and SEEE1747_RS37610 and SEEE1747_RS25795 and SEEE1747_RS31610 and SEEE1747_RS28895 and SEEE1747_RS27160 and SEEE1747_RS33470 and SEEE1747_RS25800 and SEEE1747_RS25740 and SEEE1747_RS33645 and SEEE1747_RS27060 and SEEE1747_RS34635 and SEEE1747_RS25775 and (SEEE1747_RS24935 or SEEE1747_RS40335) and SEEE1747_RS40500 and SEEE1747_RS25735 and SEEE1747_RS37605 and (SEEE1747_RS30265 or SEEE1747_RS25750) and SEEE1747_RS25765 and SEEE1747_RS40495 and SEEE1747_RS31605 and SEEE1747_RS29935 and SEEE1747_RS25820 and SEEE1747_RS42245 and SEEE1747_RS46290 and SEEE1747_RS25850 and SEEE1747_RS40540 and SEEE1747_RS25840 and SEEE1747_RS29420 and SEEE1747_RS39465 and SEEE1747_RS44795 and SEEE1747_RS46090 and SEEE1747_RS38345 and SEEE1747_RS25835 and unknown gene and SEEE1747_RS37595 and SEEE1747_RS25590 and SEEE1747_RS25855 and SEEE1747_RS37600 and SEEE1747_RS25825 and SEEE1747_RS25770 and unknown gene and SEEE1747_RS42260 and SEEE1747_RS25845 and SEEE1747_RS40545 and SEEE1747_RS40740 and SEEE1747_RS25690 and SEEE1747_RS40535 and SEEE1747_RS46085 and SEEE1747_RS42560 and SEEE1747_RS25790 and SEEE1747_RS46295 and SEEE1747_RS42255 and SEEE1747_RS25815 and (SEEE1747_RS0123100 or SEEE1747_RS30270) and SEEE1747_RS25745 and SEEE1747_RS25830 and SEEE1747_RS43720 and SEEE1747_RS39460 and unknown gene and SEEE1747_RS31895 and SEEE1747_RS0123835 and SEEE1747_RS25605 and SEEE1747_RS37615 and SEEE1747_RS25760 | -
rtranscription: RNA transcription | => RNA transcription | cytosol | - | SEEE1747_RS39175 and SEEE1747_RS32100 and SEEE1747_RS40555 and SEEE1747_RS40745 and SEEE1747_RS45615 and SEEE1747_RS40550 and unknown gene and SEEE1747_RS45650 and SEEE1747_RS25730 and unknown gene and SEEE1747_RS46000 and SEEE1747_RS43545 and unknown gene | -
Boundary reactions, cytosol, leaves the system: 4-Hydroxy-benzyl alcohol; 5-deoxyribose; 5-Methylthio-D-ribose; S-Adenosyl-4-methylthio-2-oxobutanoate; Hydroquinone; Sodium; Biotin; 5-Deoxyadenosine; [ThiS protein].
Boundary reactions, cytosol, both ways: 4,5-dihydroxy-2,3-pentanedione; Produced biomass; 5,6-Dimethylbenzimidazole; Sulfur; Thiocarboxy-[ThiS protein].
Boundary reactions, extracellular space, both ways: (S)-propane-1,2-diol; 1,5-Diaminopentane; 2-Dehydro-3-deoxy-D-gluconate; 2-Demethylmenaquinone 8; (3,4-dihydroxyphenyl)acetate; L-dopa; 3-Hydroxyphenylacetate; 4-Aminobutanoate; 5-Aminosalicylic Acid (Mesalamine); 5-Fluorouracil; 7-Aminoclonazepam; Acetate; N-Acetyl-5-Aminosalicylic Acid; Acetaldehyde; N-acetyl-D-glucosamine; N-Acetylisoniazid; N-acetylneuraminate; Adenine; Adenosylcobalamin; 2-Oxoglutarate; D-alanine; L-alanine; L-alanyl-L-aspartate; L-alanyl-L-glutamine; L-alanyl-L-glutamate; L-alanylglycine; L-alanyl-L-histidine; L-alanyl-L-leucine; L-alanyl-L-threonine; Allantoin; 7-Amino Nitrozepam; L-arabinose; Arbutin; L-arginine; L-aspartate; (R)-3-hydroxybutyrate; benzoate; Benzamide; calcium(2+); Cob(I)alamin; Cob(II)alamin; Cadmium; L-cysteinylglycine; Chloramphenicol; Citrate; Chloride; Carbon dioxide; Co2+; L-Carnitine; cytosine; crotonobetaine; Cu2+; L-cysteine; Clonazepam; Gemcitabine; 2,2-Difluorodeoxyuridine; Dimethyl sulfide; Dimethyl sulfoxide; Dopamine; 2-deoxy-D-ribose; Ethanolamine; Ethanol; 5-Fluorocytosine; Fe2+; Fe3+; Ferrichrome; Formate; D-Fructose; L-Fucose 1-phosphate; L-fucose; Fumarate; D-Glucose 6-phosphate; D-Galactose; D-Galactarate; D-Galactonate; galactitol; D-Galacturonate; D-Glucosamine; gamma-butyrobetaine; glycolaldehyde; D-glucose; D-gluconate; D-glucarate(2-); D-glucuronate; L-glutamine; L-glutamate; Glycine; Glycyl-L-asparagine; Glycyl-L-aspartate; glycine betaine; Glycerol; Glycerol 3-phosphate; Gly-Cys; Glycyl-L-glutamine; Glycyl-L-glutamate; Glycylleucine; Glycyl-L-methionine; Glycylphenylalanine; Glycylproline; Glycyl-L-tyrosine; proton; Water; Hydrogen sulfide; Hexadecanoate (n-C16:0); Hg2+; L-histidine; Hypoxanthine; L-Idonate; L-isoleucine; Isoniazid; potassium; D-lactate; L-lactate; L-leucine; L-lysine; L-malate; Maltose; Maltohexaose; maltotriose; D-Mannose; D-Mannose 6-phosphate; mannotriose (beta-1,4); Melibiose; methanol; D-Methionine; L-methionine; L-methionyl-L-alanine; L-methionine-R-sulfoxide; L-Methionine Sulfoxide; magnesium; Mn2+; D-Mannitol; Menaquinone 8; Sodium; Nitrosochloramphenicol; Ammonium; nickel; NMN; Nitrite; Nitrate; Nitrazepam, Benzalin, Neozepam; O2; Oxaloacetate; octadecanoate (n-C18:0); Ornithine; oxalate(2-); Lead; p-Cresol; L-phenylalanine; Protoheme.
Boundary reactions, extracellular space, both ways: hydrogenphosphate; Pimelate; (R)-Pantothenate; Propionate; Diphosphate; Phenylpropanoate; L-proline; Putrescine; Pyruvate; D-ribose; Riboflavin; L-Rhamnose; Salicin; D-glucitol; selenate; selenite; D-serine; L-serine; Siroheme; sulfate; Spermidine; Succinate; Sucrose; Thiamin; L-threonine; trimethylamine; Trimethylamine N-oxide; Trehalose; L-tryptophan; thiosulfate(2-); tetradecanoate (n-C14:0); L-tyrosine; uracil; L-valine; Xanthine; xanthosine; aldehydo-D-xylose; Zinc.